One subsystem of Cecum.out.p_ctg.gfa.seq.fa.len.linear.fa.bin.762 (ParkinsonLab/ChickenGIT_modeling), a genome-scale metabolic model of an organism or community that the file does not name: 54 reactions and 6 genes.

reaction | equation | compartment | EC | gene rule | PMID
Dodecanoyl-[acyl-carrier protein]:malonyl-CoA C-acyltransferase(decarboxylating, oxoacyl- and enoyl-reducing) | H+ + NADH + (2E)-Dodecenoyl-[acp] -> NAD + Dodecanoyl-ACP | cytosol | 2.3.1.85, 2.3.1.86 | sequence_2_485817_487370 or sequence_2_850500_851165 or sequence_2_856908_857672 | -
dodecanoyl-[acyl-carrier-protein]:malonyl-[acyl-carrier-protein] C-acyltransferase (decarboxylating) | H+ + Dodecanoyl-ACP + Malonyl-acyl-carrierprotein- -> CO2 + 3-oxotetradecanoyl-acp + ACP | cytosol | 2.3.1.179, 2.3.1.41 | sequence_2_485817_487370 or sequence_2_848265_849179 or sequence_2_850500_851165 or sequence_2_851196_852434 | -
(3R)-3-Hydroxytetradecanoyl-[acyl-carrier-protein]:NADP+ oxidoreductase | NADP + HMA <-> H+ + NADPH + 3-oxotetradecanoyl-acp | cytosol | 2.3.1.85, 2.3.1.86 | sequence_2_485817_487370 or sequence_2_850500_851165 | -
acetyl-CoA:[acyl-carrier-protein] S-acetyltransferase | Acetyl-CoA + ACP <-> CoA + Acetyl-ACP | cytosol | 2.3.1.85, 2.3.1.86 | sequence_2_485817_487370 or sequence_2_848265_849179 or sequence_2_850500_851165 | -
Acyl-[acyl-carrier-protein]:malonyl-[acyl-carrier-protein] C-acyltransferase (decarboxylating) | H+ + Malonyl-acyl-carrierprotein- + Acetyl-ACP -> CO2 + Acetoacetyl-ACP + ACP | cytosol | 2.3.1.179, 2.3.1.41 | sequence_2_485817_487370 or sequence_2_848265_849179 or sequence_2_850500_851165 or sequence_2_851196_852434 | -
(3R)-3-Hydroxybutanoyl-[acyl-carrier protein]:NADP+ oxidoreductase | NADP + (R)-3-Hydroxybutanoyl-[acyl-carrier protein] <-> H+ + NADPH + Acetoacetyl-ACP | cytosol | 2.3.1.85, 2.3.1.86 | sequence_2_485817_487370 or sequence_2_850500_851165 | -
Malonyl-CoA:[acyl-carrier-protein] S-malonyltransferase | Malonyl-CoA + ACP -> CoA + Malonyl-acyl-carrierprotein- | cytosol | 2.3.1.39 | sequence_2_485817_487370 or sequence_2_849356_850273 or sequence_2_850500_851165 | -
Octanoyl-[acyl-carrier protein]:malonyl-[acyl-carrier-protein] C-acyltransferase (decarboxylating) | H+ + Octanoyl-ACP + Malonyl-acyl-carrierprotein- -> CO2 + 3-oxodecanoyl-acp + ACP | cytosol | 2.3.1.179, 2.3.1.41 | sequence_2_485817_487370 or sequence_2_848265_849179 or sequence_2_850500_851165 or sequence_2_851196_852434 | -
(3R)-3-Hydroxydecanoyl-[acyl-carrier-protein]:NADP+ oxidoreductase | H+ + NADPH + 3-oxodecanoyl-acp -> NADP + (R)-3-Hydroxydecanoyl-[acyl-carrier protein] | cytosol | 2.3.1.85, 2.3.1.86 | sequence_2_485817_487370 or sequence_2_850500_851165 | -
(3R)-3-Hydroxybutanoyl-[acyl-carrier-protein] hydro-lyase | (R)-3-Hydroxydecanoyl-[acyl-carrier protein] <-> H2O + (2E)-Decenoyl-[acp] | cytosol | 2.3.1.85, 2.3.1.86 | sequence_2_485817_487370 or sequence_2_850500_851165 | -
Decanoyl-[acyl-carrier protein]:malonyl-CoA C-acyltransferase(decarboxylating, oxoacyl- and enoyl-reducing) | H+ + NADH + (2E)-Decenoyl-[acp] -> NAD + Decanoyl-ACP | cytosol | 2.3.1.85, 2.3.1.86 | sequence_2_485817_487370 or sequence_2_850500_851165 or sequence_2_856908_857672 | -
Decanoyl-[acyl-carrier protein]:malonyl-[acyl-carrier-protein] C-acyltransferase (decarboxylating) | H+ + Decanoyl-ACP + Malonyl-acyl-carrierprotein- -> CO2 + 3-oxododecanoyl-acp + ACP | cytosol | 2.3.1.179, 2.3.1.41 | sequence_2_485817_487370 or sequence_2_848265_849179 or sequence_2_850500_851165 or sequence_2_851196_852434 | -
(3R)-3-Hydroxydodecanoyl-[acyl-carrier-protein]:NADP+ oxidoreductase | NADP + D-3-Hydroxydodecanoyl-[acp] <-> H+ + NADPH + 3-oxododecanoyl-acp | cytosol | 2.3.1.85, 2.3.1.86 | sequence_2_485817_487370 or sequence_2_850500_851165 | -
Tetradecanoyl-[acyl-carrier protein]:malonyl-[acyl-carrier-protein] C-acyltransferase (decarboxylating) | H+ + Myristoyl-ACP + Malonyl-acyl-carrierprotein- -> CO2 + 3-oxohexadecanoyl-acp + ACP | cytosol | 2.3.1.179, 2.3.1.41 | sequence_2_485817_487370 or sequence_2_848265_849179 or sequence_2_850500_851165 or sequence_2_851196_852434 | -
(3R)-3-Hydroxypalmitoyl-[acyl-carrier-protein]:NADP+ oxidoreductase | NADP + R-3-hydroxypalmitoyl-acyl-carrierprotein- <-> H+ + NADPH + 3-oxohexadecanoyl-acp | cytosol | 2.3.1.85, 2.3.1.86 | sequence_2_485817_487370 or sequence_2_850500_851165 | -
butyryl-[acyl-carrier protein]:malonyl-[acyl-carrier-protein] C-acyltransferase (decarboxylating) | H+ + Butyryl-ACP + Malonyl-acyl-carrierprotein- -> CO2 + 3-Oxohexanoyl-[acp] + ACP | cytosol | 2.3.1.179, 2.3.1.41 | sequence_2_485817_487370 or sequence_2_848265_849179 or sequence_2_850500_851165 or sequence_2_851196_852434 | -
(3R)-3-Hydroxyhexanoyl-[acyl-carrier-protein]:NADP+ oxidoreductase | NADP + D-3-Hydroxyhexanoyl-[acp] <-> H+ + NADPH + 3-Oxohexanoyl-[acp] | cytosol | 2.3.1.85, 2.3.1.86 | sequence_2_485817_487370 or sequence_2_850500_851165 | -
hexanoyl-[acyl-carrier protein]:malonyl-[acyl-carrier-protein] C-acyltransferase (decarboxylating) | H+ + Hexanoyl-ACP + Malonyl-acyl-carrierprotein- -> CO2 + 3-oxooctanoyl-acp + ACP | cytosol | 2.3.1.179, 2.3.1.41 | sequence_2_485817_487370 or sequence_2_848265_849179 or sequence_2_850500_851165 or sequence_2_851196_852434 | -
(3R)-3-Hydroxyoctanoyl-[acyl-carrier-protein]:NADP+ oxidoreductase | NADP + (R)-3-Hydroxyoctanoyl-[acyl-carrier protein] <-> H+ + NADPH + 3-oxooctanoyl-acp | cytosol | 2.3.1.85, 2.3.1.86 | sequence_2_485817_487370 or sequence_2_850500_851165 | -
3-oxoacyl-[acyl-carrier-protein] synthase (n-C12:1) | H+ + Malonyl-acyl-carrierprotein- + cis-dec-3-enoyl-[acyl-carrier protein] -> CO2 + ACP + 3-oxo-cis-dodec-5-enoyl-[acyl-carrier protein] | cytosol | 2.3.1.179, 2.3.1.41 | sequence_2_851196_852434 | -
3-oxoacyl-[acyl-carrier-protein] synthase (n-C14:1) | H+ + Malonyl-acyl-carrierprotein- + cis-dodec-5-enoyl-[acyl-carrier protein] -> CO2 + ACP + 3-oxo-cis-myristol-7-eoyl-[acyl-carrier protein] | cytosol | 2.3.1.179, 2.3.1.41 | sequence_2_851196_852434 | -
3-oxoacyl-[acyl-carrier-protein] synthase (n-C16:1) | H+ + Malonyl-acyl-carrierprotein- + Tetradecenoyl-ACP -> CO2 + ACP + 3-oxo-cis-palm-9-eoyl-[acyl-carrier protein] | cytosol | 2.3.1.179, 2.3.1.41 | sequence_2_851196_852434 | -
3-oxoacyl-[acyl-carrier-protein] synthase (n-C18:0) | H+ + Malonyl-acyl-carrierprotein- + Palmitoyl-ACP -> CO2 + ACP + 3-Oxooctadecanoyl-[acyl-carrier protein] | cytosol | 2.3.1.179, 2.3.1.41 | sequence_2_851196_852434 | -
3-oxoacyl-[acyl-carrier-protein] synthase (n-C18:1) | H+ + Malonyl-acyl-carrierprotein- + Hexadecenoyl-ACP -> CO2 + ACP + 3-oxo-cis-vacc-11-enoyl-[acyl-carrier protein] | cytosol | 2.3.1.179, 2.3.1.41 | sequence_2_851196_852434 | -
b-ketoacyl synthetase (Iso-C14:0) | 12 H+ + 8 NADPH + 4 Malonyl-acyl-carrierprotein- + Iso-C6:0 ACP -> 4 H2O + 4 CO2 + 8 NADP + 4 ACP + Iso-C14:0 ACP | cytosol | 2.3.1.179, 2.3.1.41 | sequence_2_851196_852434 | -
b-ketoacyl synthetase (Iso-C15:0) | 12 H+ + 8 NADPH + 4 Malonyl-acyl-carrierprotein- + Iso-C7:0 ACP -> 4 H2O + 4 CO2 + 8 NADP + 4 ACP + iso-C15:0 ACP | cytosol | 2.3.1.179, 2.3.1.41 | sequence_2_851196_852434 | -
b-ketoacyl synthetase (C15:0) | 15 H+ + 10 NADPH + 5 Malonyl-acyl-carrierprotein- + Fatty Acid (n-C5:0 ACP) -> 5 H2O + 5 CO2 + 10 NADP + 5 ACP + pentadecanoyl-ACP (n-C15:0ACP) | cytosol | 2.3.1.179, 2.3.1.41 | sequence_2_851196_852434 | -
b-ketoacyl synthetase (Iso-C16:0) | 15 H+ + 10 NADPH + 5 Malonyl-acyl-carrierprotein- + Iso-C6:0 ACP -> 5 H2O + 5 CO2 + 10 NADP + 5 ACP + Iso-C16:0 ACP | cytosol | 2.3.1.179, 2.3.1.41 | sequence_2_851196_852434 | -
b-ketoacyl synthetase (C17:0) | 18 H+ + 12 NADPH + 6 Malonyl-acyl-carrierprotein- + Fatty Acid (n-C5:0 ACP) -> 6 H2O + 6 CO2 + 12 NADP + 6 ACP + heptadecanoyl-ACP (n-C17:0ACP) | cytosol | 2.3.1.179, 2.3.1.41 | sequence_2_851196_852434 | -
MALONYL-ACPDECARBOX-RXN | H+ + Malonyl-acyl-carrierprotein- -> CO2 + Acetyl-ACP | cytosol | 2.3.1.179, 2.3.1.41 | sequence_2_851196_852434 | -
(3R)-3-Hydroxybutanoyl-[acyl-carrier-protein] hydro-lyase | (R)-3-Hydroxybutanoyl-[acyl-carrier protein] -> H2O + But-2-enoyl-[acyl-carrier protein] | cytosol | 4.2.1.59, 4.2.1.58, 4.2.1.60, 4.2.1.61 | - | -
Butyryl-[acyl-carrier protein]:malonyl-CoA C-acyltransferase(decarboxylating, oxoacyl- and enoyl-reducing) | H+ + NADH + But-2-enoyl-[acyl-carrier protein] -> NAD + Butyryl-ACP | cytosol | 2.3.1.85, 2.3.1.86 | sequence_2_485817_487370 or sequence_2_850500_851165 or sequence_2_856908_857672 | -
3-hydroxyacyl-[acyl-carrier-protein] dehydratase (n-C4:0) | (R)-3-Hydroxyacyl-[acyl-carrier protein] <-> H2O + But-2-enoyl-[acyl-carrier protein] | cytosol | 4.2.1.59, 4.2.1.58, 4.2.1.60, 4.2.1.61 | - | -
(3R)-3-Hydroxybutanoyl-[acyl-carrier-protein] hydro-lyase | D-3-Hydroxyhexanoyl-[acp] <-> H2O + (2E)-Hexenoyl-[acp] | cytosol | 2.3.1.85, 2.3.1.86 | sequence_2_485817_487370 or sequence_2_850500_851165 | -
Hexanoyl-[acyl-carrier protein]:malonyl-CoA C-acyltransferase(decarboxylating, oxoacyl- and enoyl-reducing) | H+ + NADH + (2E)-Hexenoyl-[acp] -> NAD + Hexanoyl-ACP | cytosol | 2.3.1.85, 2.3.1.86 | sequence_2_485817_487370 or sequence_2_850500_851165 or sequence_2_856908_857672 | -
(3R)-3-Hydroxypalmitoyl-[acyl-carrier-protein] hydro-lyase | R-3-hydroxypalmitoyl-acyl-carrierprotein- <-> H2O + (2E)-Hexadecenoyl-[acp] | cytosol | 2.3.1.85, 2.3.1.86 | sequence_2_485817_487370 or sequence_2_850500_851165 | -
Hexadecanoyl-[acyl-carrier protein]:malonyl-CoA C-acyltransferase(decarboxylating, oxoacyl- and enoyl-reducing) | H+ + NADH + (2E)-Hexadecenoyl-[acp] -> NAD + hexadecanoyl-acp | cytosol | 2.3.1.85, 2.3.1.86 | sequence_2_485817_487370 or sequence_2_850500_851165 or sequence_2_856908_857672 | -
trans hexadecenoyl-[acp] reductase | H+ + NADH + (2E)-Hexadecenoyl-[acp] -> NAD + Palmitoyl-ACP | cytosol | 1.3.1.9 | sequence_2_856908_857672 | -
(3R)-3-Hydroxybutanoyl-[acyl-carrier-protein] hydro-lyase | (R)-3-Hydroxyoctanoyl-[acyl-carrier protein] -> H2O + (2E)-Octenoyl-[acp] | cytosol | 2.3.1.85, 2.3.1.86 | sequence_2_485817_487370 or sequence_2_850500_851165 | -
Octanoyl-[acyl-carrier protein]:malonyl-CoA C-acyltransferase(decarboxylating, oxoacyl- and enoyl-reducing) | H+ + NADH + (2E)-Octenoyl-[acp] -> NAD + Octanoyl-ACP | cytosol | 2.3.1.85, 2.3.1.86 | sequence_2_485817_487370 or sequence_2_850500_851165 or sequence_2_856908_857672 | -
(3R)-3-Hydroxypalmitoyl-[acyl-carrier-protein] hydro-lyase | HMA <-> H2O + (2E)-Tetradecenoyl-[acp] | cytosol | 2.3.1.85, 2.3.1.86 | sequence_2_485817_487370 or sequence_2_850500_851165 | -
Tetradecanoyl-[acyl-carrier protein]:malonyl-CoA C-acyltransferase(decarboxylating, oxoacyl- and enoyl-reducing) | H+ + NADH + (2E)-Tetradecenoyl-[acp] -> NAD + Myristoyl-ACP | cytosol | 2.3.1.85, 2.3.1.86 | sequence_2_485817_487370 or sequence_2_850500_851165 or sequence_2_856908_857672 | -
acyl-[acyl-carrier-protein]:NAD+ oxidoreductase | H+ + NADH + trans-2,3-Dehydroacyl-[acyl-carrier protein] -> NAD + Acyl-[acyl-carrier protein] | cytosol | 1.3.1.9 | sequence_2_856908_857672 | -
(3R)-3-Hydroxypalmitoyl-[acyl-carrier protein] hydro-lyase | R-3-hydroxypalmitoyl-acyl-carrierprotein- <-> H2O + 2-Hexadecenoyl-[acyl-carrier protein] | cytosol | 4.2.1.59, 4.2.1.58, 4.2.1.60, 4.2.1.61 | - | -
rxn07579 | H+ + NADH + (2E)-Octadecenoyl-[acp] -> NAD + Stearoyl-[acyl-carrier protein] | cytosol | 1.3.1.9 | sequence_2_856908_857672 | -
3-hydroxyacyl-[acyl-carrier-protein] dehydratase (n-C12:1) | (R)-3-hydroxy-cis-dodec-5-enoyl-[acyl-carrier protein] -> H2O + trans-3-cis-5-dodecenoyl-[acyl-carrier protein] | cytosol | 4.2.1.59, 4.2.1.58, 4.2.1.60, 4.2.1.61 | - | -
enoyl-[acyl-carrier-protein] reductase (NADH) (n-C12:1) | H+ + NADH + trans-3-cis-5-dodecenoyl-[acyl-carrier protein] <-> NAD + cis-dodec-5-enoyl-[acyl-carrier protein] | cytosol | 1.3.1.9 | sequence_2_856908_857672 | -
3-hydroxyacyl-[acyl-carrier-protein] dehydratase (n-C14:1) | (R)-3-hydroxy-cis-myristol-7-eoyl-[acyl-carrier protein] -> H2O + trans-3-cis-7-myristoleoyl-[acyl-carrier protein] | cytosol | 4.2.1.59, 4.2.1.58, 4.2.1.60, 4.2.1.61 | - | -
enoyl-[acyl-carrier-protein] reductase (NADH) (n-C14:1) | H+ + NADH + trans-3-cis-7-myristoleoyl-[acyl-carrier protein] <-> NAD + Tetradecenoyl-ACP | cytosol | 1.3.1.9 | sequence_2_856908_857672 | -
3-hydroxyacyl-[acyl-carrier-protein] dehydratase (n-C16:1) | (R)-3-hydroxy-cis-palm-9-eoyl-[acyl-carrier protein] -> H2O + trans-3-cis-9-palmitoleoyl-[acyl-carrier protein] | cytosol | 4.2.1.59, 4.2.1.58, 4.2.1.60, 4.2.1.61 | - | -
enoyl-[acyl-carrier-protein] reductase (NADH) (n-C16:1) | H+ + NADH + trans-3-cis-9-palmitoleoyl-[acyl-carrier protein] <-> NAD + Hexadecenoyl-ACP | cytosol | 1.3.1.9 | sequence_2_856908_857672 | -
3-hydroxyacyl-[acyl-carrier-protein] dehydratase (n-C18:0) | R-3-Hydroxyoctadecanoyl-acyl-carrierprotein- -> H2O + trans-octadec-2-enoyl-[acyl-carrier protein] | cytosol | 4.2.1.59, 4.2.1.58, 4.2.1.60, 4.2.1.61 | - | -
3-hydroxyacyl-[acyl-carrier-protein] dehydratase (n-C18:1) | (R)-3-hydroxy-cis-vacc-11-enoyl-[acyl-carrier protein] -> H2O + trans-3-cis-11-vacceoyl-[acyl-carrier protein] | cytosol | 4.2.1.59, 4.2.1.58, 4.2.1.60, 4.2.1.61 | - | -
enoyl-[acyl-carrier-protein] reductase (NADH) (n-C18:1) | H+ + NADH + trans-3-cis-11-vacceoyl-[acyl-carrier protein] <-> NAD + Octadecenoyl-ACP | cytosol | 1.3.1.9 | sequence_2_856908_857672 | -

Subsystem: mycolate biosynthesis